Pathway: Fatty acid metabolism - Peribacillus butanolivorans
KEGG pathway pbut01212
Organism: Peribacillus butanolivorans (Prokaryotes > Bacteria > Bacilli > Peribacillus)
Projected from a reference pathway through KEGG orthologs, so not all of it need apply to this organism.
Class: Pathway map

## Fatty acid biosynthesis, elongation (module M00083, complete in this genome)
1. Acetyl-[acyl-carrier protein] + Malonyl-[acyl-carrier protein] => Acetoacetyl-[acp]. Acetyl-[acyl-carrier protein] + Malonyl-[acyl-carrier protein] <=> Acetoacetyl-[acp] + CO2 + Acyl-carrier protein (R04355, EC 2.3.1.179). Catalysed by 3-oxoacyl-[acyl-carrier-protein] synthase II: fabF (DTO10_18680).
2. Acetoacetyl-[acp] => (3R)-3-Hydroxybutanoyl-[acyl-carrier protein]. (3R)-3-Hydroxybutanoyl-[acyl-carrier protein] + NADP+ <=> Acetoacetyl-[acp] + NADPH + H+ (R04533, EC 1.1.1.100). Catalysed by 3-oxoacyl-[acyl-carrier protein] reductase: DTO10_01300, DTO10_06810, DTO10_08335, DTO10_19545, fabG (DTO10_20370), DTO10_20940, DTO10_22425, DTO10_24240, DTO10_25445, DTO10_25835.
3. (3R)-3-Hydroxybutanoyl-[acyl-carrier protein] => But-2-enoyl-[acyl-carrier protein]. (3R)-3-Hydroxybutanoyl-[acyl-carrier protein] <=> But-2-enoyl-[acyl-carrier protein] + H2O (R04428, EC 4.2.1.59). Catalysed by 3-hydroxyacyl-[acyl-carrier-protein] dehydratase: fabZ (DTO10_06910), fabZ (DTO10_10540).
4. But-2-enoyl-[acyl-carrier protein] => Butyryl-[acp]. Butyryl-[acp] + NAD+ <=> But-2-enoyl-[acyl-carrier protein] + NADH + H+ (R04429, EC 1.3.1.9). Catalysed by enoyl-[acyl-carrier protein] reductase I: fabI (DTO10_18790); enoyl-[acyl-carrier protein] reductase II: DTO10_17480. Alternatively: Butyryl-[acp] + NADP+ <=> But-2-enoyl-[acyl-carrier protein] + NADPH + H+ (R04430, EC 1.3.1.10, 1.3.1.104). Catalysed by enoyl-[acyl-carrier protein] reductase I: fabI; enoyl-[acyl-carrier protein] reductase III: fabL (DTO10_15160).
5. Butyryl-[acp] + Malonyl-[acyl-carrier protein] => 3-Oxohexanoyl-[acp]. Butyryl-[acp] + Malonyl-[acyl-carrier protein] <=> 3-Oxohexanoyl-[acp] + CO2 + Acyl-carrier protein (R04952, EC 2.3.1.179). Catalysed by 3-oxoacyl-[acyl-carrier-protein] synthase II: fabF.
6. 3-Oxohexanoyl-[acp] => (3R)-3-Hydroxyhexanoyl-[acyl-carrier protein]. (3R)-3-Hydroxyhexanoyl-[acyl-carrier protein] + NADP+ <=> 3-Oxohexanoyl-[acp] + NADPH + H+ (R04953, EC 1.1.1.100). Catalysed by 3-oxoacyl-[acyl-carrier protein] reductase: DTO10_01300, DTO10_06810, DTO10_08335, DTO10_19545, fabG, DTO10_20940, DTO10_22425, DTO10_24240, DTO10_25445, DTO10_25835.
7. (3R)-3-Hydroxyhexanoyl-[acyl-carrier protein] => trans-Hex-2-enoyl-[acp]. (3R)-3-Hydroxyhexanoyl-[acyl-carrier protein] <=> trans-Hex-2-enoyl-[acp] + H2O (R04954, EC 4.2.1.59). Catalysed by 3-hydroxyacyl-[acyl-carrier-protein] dehydratase: fabZ.
8. trans-Hex-2-enoyl-[acp] => Hexanoyl-[acp]. Hexanoyl-[acp] + NAD+ <=> trans-Hex-2-enoyl-[acp] + NADH + H+ (R04955, EC 1.3.1.9). Catalysed by enoyl-[acyl-carrier protein] reductase I: fabI; enoyl-[acyl-carrier protein] reductase II: DTO10_17480. Alternatively: Hexanoyl-[acp] + NADP+ <=> trans-Hex-2-enoyl-[acp] + NADPH + H+ (R04956, EC 1.3.1.10, 1.3.1.104). Catalysed by enoyl-[acyl-carrier protein] reductase I: fabI; enoyl-[acyl-carrier protein] reductase III: fabL.
9. Hexanoyl-[acp] + Malonyl-[acyl-carrier protein] => 3-Oxooctanoyl-[acp]. Hexanoyl-[acp] + Malonyl-[acyl-carrier protein] <=> 3-Oxooctanoyl-[acp] + CO2 + Acyl-carrier protein (R04957, EC 2.3.1.179). Catalysed by 3-oxoacyl-[acyl-carrier-protein] synthase II: fabF.
10. 3-Oxooctanoyl-[acp] => (3R)-3-Hydroxyoctanoyl-[acyl-carrier protein]. (3R)-3-Hydroxyoctanoyl-[acyl-carrier protein] + NADP+ <=> 3-Oxooctanoyl-[acp] + NADPH + H+ (R04536, EC 1.1.1.100). Catalysed by 3-oxoacyl-[acyl-carrier protein] reductase: DTO10_01300, DTO10_06810, DTO10_08335, DTO10_19545, fabG, DTO10_20940, DTO10_22425, DTO10_24240, DTO10_25445, DTO10_25835.
11. (3R)-3-Hydroxyoctanoyl-[acyl-carrier protein] => trans-Oct-2-enoyl-[acp]. (3R)-3-Hydroxyoctanoyl-[acyl-carrier protein] <=> trans-Oct-2-enoyl-[acp] + H2O (R04537, EC 4.2.1.59). Catalysed by 3-hydroxyacyl-[acyl-carrier-protein] dehydratase: fabZ.
12. trans-Oct-2-enoyl-[acp] => Octanoyl-[acp]. Octanoyl-[acp] + NAD+ <=> trans-Oct-2-enoyl-[acp] + NADH + H+ (R04958, EC 1.3.1.9). Catalysed by enoyl-[acyl-carrier protein] reductase I: fabI; enoyl-[acyl-carrier protein] reductase II: DTO10_17480. Alternatively: Octanoyl-[acp] + NADP+ <=> trans-Oct-2-enoyl-[acp] + NADPH + H+ (R04959, EC 1.3.1.10, 1.3.1.104). Catalysed by enoyl-[acyl-carrier protein] reductase I: fabI; enoyl-[acyl-carrier protein] reductase III: fabL.
13. Octanoyl-[acp] + Malonyl-[acyl-carrier protein] => 3-Oxodecanoyl-[acp]. Octanoyl-[acp] + Malonyl-[acyl-carrier protein] <=> 3-Oxodecanoyl-[acp] + CO2 + Acyl-carrier protein (R04960, EC 2.3.1.179). Catalysed by 3-oxoacyl-[acyl-carrier-protein] synthase II: fabF.
14. 3-Oxodecanoyl-[acp] => (3R)-3-Hydroxydecanoyl-[acyl-carrier protein]. (3R)-3-Hydroxydecanoyl-[acyl-carrier protein] + NADP+ <=> 3-Oxodecanoyl-[acp] + NADPH (R04534, EC 1.1.1.100). Catalysed by 3-oxoacyl-[acyl-carrier protein] reductase: DTO10_01300, DTO10_06810, DTO10_08335, DTO10_19545, fabG, DTO10_20940, DTO10_22425, DTO10_24240, DTO10_25445, DTO10_25835.
15. (3R)-3-Hydroxydecanoyl-[acyl-carrier protein] => trans-Dec-2-enoyl-[acp]. (3R)-3-Hydroxydecanoyl-[acyl-carrier protein] <=> trans-Dec-2-enoyl-[acp] + H2O (R04535, EC 4.2.1.59). Catalysed by 3-hydroxyacyl-[acyl-carrier-protein] dehydratase: fabZ.
16. trans-Dec-2-enoyl-[acp] => Decanoyl-[acp]. Decanoyl-[acp] + NAD+ <=> trans-Dec-2-enoyl-[acp] + NADH + H+ (R04961, EC 1.3.1.9). Catalysed by enoyl-[acyl-carrier protein] reductase I: fabI; enoyl-[acyl-carrier protein] reductase II: DTO10_17480. Alternatively: Decanoyl-[acp] + NADP+ <=> trans-Dec-2-enoyl-[acp] + NADPH + H+ (R04962, EC 1.3.1.10, 1.3.1.104). Catalysed by enoyl-[acyl-carrier protein] reductase I: fabI; enoyl-[acyl-carrier protein] reductase III: fabL.
17. Decanoyl-[acp] + Malonyl-[acyl-carrier protein] => 3-Oxododecanoyl-[acp]. Decanoyl-[acp] + Malonyl-[acyl-carrier protein] <=> 3-Oxododecanoyl-[acp] + CO2 + Acyl-carrier protein (R04963, EC 2.3.1.179). Catalysed by 3-oxoacyl-[acyl-carrier-protein] synthase II: fabF.
18. 3-Oxododecanoyl-[acp] => (3R)-3-Hydroxydodecanoyl-[acyl-carrier protein]. (3R)-3-Hydroxydodecanoyl-[acyl-carrier protein] + NADP+ <=> 3-Oxododecanoyl-[acp] + NADPH + H+ (R04964, EC 1.1.1.100). Catalysed by 3-oxoacyl-[acyl-carrier protein] reductase: DTO10_01300, DTO10_06810, DTO10_08335, DTO10_19545, fabG, DTO10_20940, DTO10_22425, DTO10_24240, DTO10_25445, DTO10_25835.
19. (3R)-3-Hydroxydodecanoyl-[acyl-carrier protein] => trans-Dodec-2-enoyl-[acp]. (3R)-3-Hydroxydodecanoyl-[acyl-carrier protein] <=> trans-Dodec-2-enoyl-[acp] + H2O (R04965, EC 4.2.1.59). Catalysed by 3-hydroxyacyl-[acyl-carrier-protein] dehydratase: fabZ.
20. trans-Dodec-2-enoyl-[acp] => Dodecanoyl-[acyl-carrier protein]. Dodecanoyl-[acyl-carrier protein] + NAD+ <=> trans-Dodec-2-enoyl-[acp] + NADH + H+ (R04724, EC 1.3.1.9). Catalysed by enoyl-[acyl-carrier protein] reductase I: fabI; enoyl-[acyl-carrier protein] reductase II: DTO10_17480. Alternatively: Dodecanoyl-[acyl-carrier protein] + NADP+ <=> trans-Dodec-2-enoyl-[acp] + NADPH + H+ (R04725, EC 1.3.1.10, 1.3.1.104). Catalysed by enoyl-[acyl-carrier protein] reductase I: fabI; enoyl-[acyl-carrier protein] reductase III: fabL.
21. Dodecanoyl-[acyl-carrier protein] + Malonyl-[acyl-carrier protein] => 3-Oxotetradecanoyl-[acp]. Dodecanoyl-[acyl-carrier protein] + Malonyl-[acyl-carrier protein] <=> 3-Oxotetradecanoyl-[acp] + CO2 + Acyl-carrier protein (R04726, EC 2.3.1.179). Catalysed by 3-oxoacyl-[acyl-carrier-protein] synthase II: fabF.
22. 3-Oxotetradecanoyl-[acp] => (3R)-3-Hydroxytetradecanoyl-[acyl-carrier protein]. (3R)-3-Hydroxytetradecanoyl-[acyl-carrier protein] + NADP+ <=> 3-Oxotetradecanoyl-[acp] + NADPH + H+ (R04566, EC 1.1.1.100). Catalysed by 3-oxoacyl-[acyl-carrier protein] reductase: DTO10_01300, DTO10_06810, DTO10_08335, DTO10_19545, fabG, DTO10_20940, DTO10_22425, DTO10_24240, DTO10_25445, DTO10_25835.
23. (3R)-3-Hydroxytetradecanoyl-[acyl-carrier protein] => trans-Tetradec-2-enoyl-[acp]. (3R)-3-Hydroxytetradecanoyl-[acyl-carrier protein] <=> trans-Tetradec-2-enoyl-[acp] + H2O (R04568, EC 4.2.1.59). Catalysed by 3-hydroxyacyl-[acyl-carrier-protein] dehydratase: fabZ.
24. trans-Tetradec-2-enoyl-[acp] => Tetradecanoyl-[acp]. Tetradecanoyl-[acp] + NAD+ <=> trans-Tetradec-2-enoyl-[acp] + NADH + H+ (R04966, EC 1.3.1.9). Catalysed by enoyl-[acyl-carrier protein] reductase I: fabI; enoyl-[acyl-carrier protein] reductase II: DTO10_17480. Alternatively: Tetradecanoyl-[acp] + NADP+ <=> trans-Tetradec-2-enoyl-[acp] + NADPH + H+ (R04967, EC 1.3.1.10, 1.3.1.104). Catalysed by enoyl-[acyl-carrier protein] reductase I: fabI; enoyl-[acyl-carrier protein] reductase III: fabL.
25. Tetradecanoyl-[acp] + Malonyl-[acyl-carrier protein] => 3-Oxohexadecanoyl-[acp]. Tetradecanoyl-[acp] + Malonyl-[acyl-carrier protein] <=> 3-Oxohexadecanoyl-[acp] + CO2 + Acyl-carrier protein (R04968, EC 2.3.1.179). Catalysed by 3-oxoacyl-[acyl-carrier-protein] synthase II: fabF.
26. 3-Oxohexadecanoyl-[acp] => (3R)-3-Hydroxypalmitoyl-[acyl-carrier protein]. (3R)-3-Hydroxypalmitoyl-[acyl-carrier protein] + NADP+ <=> 3-Oxohexadecanoyl-[acp] + NADPH + H+ (R04543, EC 1.1.1.100). Catalysed by 3-oxoacyl-[acyl-carrier protein] reductase: DTO10_01300, DTO10_06810, DTO10_08335, DTO10_19545, fabG, DTO10_20940, DTO10_22425, DTO10_24240, DTO10_25445, DTO10_25835.
27. (3R)-3-Hydroxypalmitoyl-[acyl-carrier protein] => trans-Hexadec-2-enoyl-[acp]. (3R)-3-Hydroxypalmitoyl-[acyl-carrier protein] <=> trans-Hexadec-2-enoyl-[acp] + H2O (R04544, EC 4.2.1.59). Catalysed by 3-hydroxyacyl-[acyl-carrier-protein] dehydratase: fabZ.
28. trans-Hexadec-2-enoyl-[acp] => Hexadecanoyl-[acp]. Hexadecanoyl-[acp] + NAD+ <=> trans-Hexadec-2-enoyl-[acp] + NADH + H+ (R04969, EC 1.3.1.9). Catalysed by enoyl-[acyl-carrier protein] reductase I: fabI; enoyl-[acyl-carrier protein] reductase II: DTO10_17480. Alternatively: Hexadecanoyl-[acp] + NADP+ <=> trans-Hexadec-2-enoyl-[acp] + NADPH + H+ (R04970, EC 1.3.1.10, 1.3.1.104). Catalysed by enoyl-[acyl-carrier protein] reductase I: fabI; enoyl-[acyl-carrier protein] reductase III: fabL.

## beta-Oxidation (module M00087, complete in this genome)
1. Palmitoyl-CoA => trans-Hexadec-2-enoyl-CoA. Palmitoyl-CoA + FAD <=> trans-Hexadec-2-enoyl-CoA + FADH2 (R01279, EC 1.3.8.7). Catalysed by acyl-CoA dehydrogenase: DTO10_00120, DTO10_15090, DTO10_19380, DTO10_24235, DTO10_24875.
2. trans-Hexadec-2-enoyl-CoA <=> (S)-3-Hydroxyhexadecanoyl-CoA. (S)-3-Hydroxyhexadecanoyl-CoA <=> trans-Hexadec-2-enoyl-CoA + H2O (R04738, EC 4.2.1.17). Catalysed by enoyl-CoA hydratase: DTO10_17440; enoyl-CoA hydratase: DTO10_04780.
3. (S)-3-Hydroxyhexadecanoyl-CoA <=> 3-Oxopalmitoyl-CoA. (S)-3-Hydroxyhexadecanoyl-CoA + NAD+ <=> 3-Oxopalmitoyl-CoA + NADH + H+ (R04737, EC 1.1.1.35). Catalysed by 3-hydroxyacyl-CoA dehydrogenase: DTO10_09625.
4. 3-Oxopalmitoyl-CoA <=> Tetradecanoyl-CoA + Acetyl-CoA. Tetradecanoyl-CoA + Acetyl-CoA <=> CoA + 3-Oxopalmitoyl-CoA (R03991, EC 2.3.1.16). Catalysed by acetyl-CoA acyltransferase: DTO10_09620, DTO10_15095.
5. Tetradecanoyl-CoA => trans-Tetradec-2-enoyl-CoA. Tetradecanoyl-CoA + FAD <=> trans-Tetradec-2-enoyl-CoA + FADH2 (R03990, EC 1.3.8.7). Catalysed by acyl-CoA dehydrogenase: DTO10_00120, DTO10_15090, DTO10_19380, DTO10_24235, DTO10_24875.
6. trans-Tetradec-2-enoyl-CoA <=> (S)-3-Hydroxytetradecanoyl-CoA. (S)-3-Hydroxytetradecanoyl-CoA <=> trans-Tetradec-2-enoyl-CoA + H2O (R04740, EC 4.2.1.17). Catalysed by enoyl-CoA hydratase: DTO10_17440; enoyl-CoA hydratase: DTO10_04780.
7. (S)-3-Hydroxytetradecanoyl-CoA <=> 3-Oxotetradecanoyl-CoA. (S)-3-Hydroxytetradecanoyl-CoA + NAD+ <=> 3-Oxotetradecanoyl-CoA + NADH (R04739, EC 1.1.1.35). Catalysed by 3-hydroxyacyl-CoA dehydrogenase: DTO10_09625.
8. 3-Oxotetradecanoyl-CoA <=> Lauroyl-CoA + Acetyl-CoA. Lauroyl-CoA + Acetyl-CoA <=> CoA + 3-Oxotetradecanoyl-CoA (R03858, EC 2.3.1.16). Catalysed by acetyl-CoA acyltransferase: DTO10_09620, DTO10_15095.
9. Lauroyl-CoA => 2-trans-Dodecenoyl-CoA. Lauroyl-CoA + FAD <=> 2-trans-Dodecenoyl-CoA + FADH2 (R03857, EC 1.3.8.7). Catalysed by acyl-CoA dehydrogenase: DTO10_00120, DTO10_15090, DTO10_19380, DTO10_24235, DTO10_24875.
10. 2-trans-Dodecenoyl-CoA <=> (S)-3-Hydroxydodecanoyl-CoA. (S)-3-Hydroxydodecanoyl-CoA <=> 2-trans-Dodecenoyl-CoA + H2O (R04170, EC 4.2.1.17). Catalysed by enoyl-CoA hydratase: DTO10_17440; enoyl-CoA hydratase: DTO10_04780.
11. (S)-3-Hydroxydodecanoyl-CoA <=> 3-Oxododecanoyl-CoA. (S)-3-Hydroxydodecanoyl-CoA + NAD+ <=> 3-Oxododecanoyl-CoA + NADH + H+ (R04741, EC 1.1.1.35). Catalysed by 3-hydroxyacyl-CoA dehydrogenase: DTO10_09625.
12. 3-Oxododecanoyl-CoA <=> Decanoyl-CoA + Acetyl-CoA. Decanoyl-CoA + Acetyl-CoA <=> CoA + 3-Oxododecanoyl-CoA (R04742, EC 2.3.1.16). Catalysed by acetyl-CoA acyltransferase: DTO10_09620, DTO10_15095.
13. Decanoyl-CoA => trans-Dec-2-enoyl-CoA. Decanoyl-CoA + FAD <=> trans-Dec-2-enoyl-CoA + FADH2 (R04754, EC 1.3.8.7). Catalysed by acyl-CoA dehydrogenase: DTO10_00120, DTO10_15090, DTO10_19380, DTO10_24235, DTO10_24875.
14. trans-Dec-2-enoyl-CoA <=> (S)-Hydroxydecanoyl-CoA. (S)-Hydroxydecanoyl-CoA <=> trans-Dec-2-enoyl-CoA + H2O (R04744, EC 4.2.1.17). Catalysed by enoyl-CoA hydratase: DTO10_17440; enoyl-CoA hydratase: DTO10_04780.
15. (S)-Hydroxydecanoyl-CoA <=> 3-Oxodecanoyl-CoA. (S)-Hydroxydecanoyl-CoA + NAD+ <=> 3-Oxodecanoyl-CoA + NADH + H+ (R04743, EC 1.1.1.35). Catalysed by 3-hydroxyacyl-CoA dehydrogenase: DTO10_09625.
16. 3-Oxodecanoyl-CoA <=> Octanoyl-CoA + Acetyl-CoA. Octanoyl-CoA + Acetyl-CoA <=> CoA + 3-Oxodecanoyl-CoA (R03778, EC 2.3.1.16). Catalysed by acetyl-CoA acyltransferase: DTO10_09620, DTO10_15095.
17. Octanoyl-CoA => trans-Oct-2-enoyl-CoA. Octanoyl-CoA + FAD <=> trans-Oct-2-enoyl-CoA + FADH2 (R03777, EC 1.3.8.7). Catalysed by acyl-CoA dehydrogenase: DTO10_00120, DTO10_15090, DTO10_19380, DTO10_24235, DTO10_24875.
18. trans-Oct-2-enoyl-CoA <=> (S)-3-Hydroxyoctanoyl-CoA. (S)-3-Hydroxyoctanoyl-CoA <=> trans-Oct-2-enoyl-CoA + H2O (R04746, EC 4.2.1.17). Catalysed by enoyl-CoA hydratase: DTO10_17440; enoyl-CoA hydratase: DTO10_04780.
19. (S)-3-Hydroxyoctanoyl-CoA <=> 3-Oxooctanoyl-CoA. (S)-3-Hydroxyoctanoyl-CoA + NAD+ <=> 3-Oxooctanoyl-CoA + NADH + H+ (R04745, EC 1.1.1.35). Catalysed by 3-hydroxyacyl-CoA dehydrogenase: DTO10_09625.
20. 3-Oxooctanoyl-CoA <=> Hexanoyl-CoA + Acetyl-CoA. Hexanoyl-CoA + Acetyl-CoA <=> CoA + 3-Oxooctanoyl-CoA (R04747, EC 2.3.1.16). Catalysed by acetyl-CoA acyltransferase: DTO10_09620, DTO10_15095.
21. Hexanoyl-CoA => trans-Hex-2-enoyl-CoA. Hexanoyl-CoA + FAD <=> trans-Hex-2-enoyl-CoA + FADH2 (R04751, EC 1.3.8.1, 1.3.8.7). Catalysed by butyryl-CoA dehydrogenase: DTO10_10905, DTO10_17600, DTO10_25000; acyl-CoA dehydrogenase: DTO10_00120, DTO10_15090, DTO10_19380, DTO10_24235, DTO10_24875.
22. trans-Hex-2-enoyl-CoA <=> (S)-Hydroxyhexanoyl-CoA. (S)-Hydroxyhexanoyl-CoA <=> trans-Hex-2-enoyl-CoA + H2O (R04749, EC 4.2.1.17). Catalysed by enoyl-CoA hydratase: DTO10_17440.
23. (S)-Hydroxyhexanoyl-CoA <=> 3-Oxohexanoyl-CoA. (S)-Hydroxyhexanoyl-CoA + NAD+ <=> 3-Oxohexanoyl-CoA + NADH + H+ (R04748, EC 1.1.1.35). Catalysed by 3-hydroxyacyl-CoA dehydrogenase: DTO10_09625.
24. 3-Oxohexanoyl-CoA <=> Butanoyl-CoA + Acetyl-CoA. Acetyl-CoA + Butanoyl-CoA <=> CoA + 3-Oxohexanoyl-CoA (R01177, EC 2.3.1.16, 2.3.1.9). Catalysed by acetyl-CoA C-acetyltransferase: DTO10_05490, DTO10_06435, DTO10_10920, DTO10_22170, DTO10_22180, DTO10_24500; acetyl-CoA acyltransferase: DTO10_09620, DTO10_15095.
25. Butanoyl-CoA <=> Crotonoyl-CoA. Butanoyl-CoA + FAD <=> FADH2 + Crotonoyl-CoA (R01175, EC 1.3.8.1, 1.3.8.7). Catalysed by butyryl-CoA dehydrogenase: DTO10_10905, DTO10_17600, DTO10_25000; acyl-CoA dehydrogenase: DTO10_00120, DTO10_15090, DTO10_19380, DTO10_24235, DTO10_24875.
26. Crotonoyl-CoA <=> (S)-3-Hydroxybutanoyl-CoA. (S)-3-Hydroxybutanoyl-CoA <=> Crotonoyl-CoA + H2O (R03026, EC 4.2.1.17). Catalysed by enoyl-CoA hydratase: DTO10_17440; enoyl-CoA hydratase: DTO10_04780.
27. (S)-3-Hydroxybutanoyl-CoA <=> Acetoacetyl-CoA. (S)-3-Hydroxybutanoyl-CoA + NAD+ <=> Acetoacetyl-CoA + NADH + H+ (R01975, EC 1.1.1.35). Catalysed by 3-hydroxyacyl-CoA dehydrogenase: DTO10_09625.
28. Acetoacetyl-CoA <=> Acetyl-CoA. 2 Acetyl-CoA <=> CoA + Acetoacetyl-CoA (R00238, EC 2.3.1.16, 2.3.1.9). Catalysed by acetyl-CoA C-acetyltransferase: DTO10_05490, DTO10_06435, DTO10_10920, DTO10_22170, DTO10_22180, DTO10_24500; acetyl-CoA acyltransferase: DTO10_09620, DTO10_15095.

## Fatty acid biosynthesis, initiation (module M00082, complete in this genome)
1. Acetyl-CoA => Malonyl-CoA. ATP + Acetyl-CoA + HCO3- <=> ADP + Orthophosphate + Malonyl-CoA (R00742, EC 6.4.1.2). Catalysed by acetyl-CoA carboxylase, biotin carboxylase subunit: accC (DTO10_03015), DTO10_16095, DTO10_24580; acetyl-CoA carboxylase carboxyl transferase subunit alpha: accA (DTO10_05080); acetyl-CoA carboxylase carboxyl transferase subunit beta: DTO10_05085; acetyl-CoA carboxylase biotin carboxyl carrier protein: accB (DTO10_03020), DTO10_16090, DTO10_24585.
2. Malonyl-CoA => Malonyl-[acyl-carrier protein]. Malonyl-CoA + Acyl-carrier protein <=> CoA + Malonyl-[acyl-carrier protein] (R01626, EC 2.3.1.39). Catalysed by [acyl-carrier-protein] S-malonyltransferase: fabD (DTO10_20365).
3. From the substrate of step 1: Acetyl-CoA => Acetyl-[acyl-carrier protein]. Reaction R01624. No gene is listed for this step.
4. Acetyl-[acyl-carrier protein] + Malonyl-[acyl-carrier protein] => Acetoacetyl-[acp]. Reaction R04355 (fabF), as in step 1 of module M00083.
* Alternative to steps 3-4: Acetyl-CoA + Malonyl-[acyl-carrier protein] => Acetoacetyl-[acp]. Acetyl-CoA + Malonyl-[acyl-carrier protein] <=> Acetoacetyl-[acp] + CoA + CO2 (R10707, EC 2.3.1.180). Catalysed by 3-oxoacyl-[acyl-carrier-protein] synthase III: DTO10_06870, DTO10_18675.

## Further reactions
* Hexadecanoic acid => Palmitoyl-CoA. ATP + Hexadecanoic acid + CoA <=> AMP + Palmitoyl-CoA + Diphosphate (R01280, EC 6.2.1.3). Catalysed by long-chain-fatty-acid---CoA ligase: DTO10_04790, DTO10_18355, DTO10_19390, DTO10_22160, DTO10_24225, DTO10_24930.
* Hexadecanoyl-[acp] => 3-Oxostearoyl-[acp]. Hexadecanoyl-[acp] + Malonyl-[acyl-carrier protein] <=> 3-Oxostearoyl-[acp] + Acyl-carrier protein + CO2 (R07762, EC 2.3.1.179). Catalysed by 3-oxoacyl-[acyl-carrier-protein] synthase II: fabF.
* 3-Oxostearoyl-[acp] => (3R)-3-Hydroxyoctadecanoyl-[acyl-carrier protein]. 3-Oxostearoyl-[acp] + NADPH + H+ <=> (3R)-3-Hydroxyoctadecanoyl-[acyl-carrier protein] + NADP+ (R07763, EC 1.1.1.100). Catalysed by 3-oxoacyl-[acyl-carrier protein] reductase: DTO10_01300, DTO10_06810, DTO10_08335, DTO10_19545, fabG, DTO10_20940, DTO10_22425, DTO10_24240, DTO10_25445, DTO10_25835.
* (3R)-3-Hydroxyoctadecanoyl-[acyl-carrier protein] => (2E)-Octadecenoyl-[acp]. (3R)-3-Hydroxyoctadecanoyl-[acyl-carrier protein] <=> (2E)-Octadecenoyl-[acp] + H2O (R07764, EC 2.3.1.-, 4.2.1.-). Catalysed by 3-hydroxyacyl-[acyl-carrier-protein] dehydratase: fabZ.
* (2E)-Octadecenoyl-[acp] => Octadecanoyl-[acyl-carrier protein]. (2E)-Octadecenoyl-[acp] + NADH + H+ <=> Octadecanoyl-[acyl-carrier protein] + NAD+ (R07765, EC 1.3.1.9). Catalysed by enoyl-[acyl-carrier protein] reductase I: fabI; enoyl-[acyl-carrier protein] reductase II: DTO10_17480.

## Modules complete in this genome
* beta-Oxidation, acyl-CoA synthesis (M00086)
* Fatty acid biosynthesis, initiation (M00082)
* Fatty acid biosynthesis, elongation (M00083)
* beta-Oxidation (M00087)
